Nitrogen metabolism in Saccharomyces cerevisiae S288C
Subsystem of The Consensus Genome-Scale Metabolic Model of Yeast (hongzhonglu/digital_cell_course), a genome-scale metabolic model of Saccharomyces cerevisiae S288C. It holds 6 reactions and 2 genes.

reaction | equation | compartment | EC | gene rule | PMID
bicarbonate formation | CO2 + H2O ⇌ bicarbonate + H+ | mitochondrion | - | - | -
bicarbonate formation | CO2 + H2O ⇌ bicarbonate + H+ | nucleus | - | - | -
bicarbonate formation | CO2 + H2O ⇌ bicarbonate + H+ | cytoplasm | - | NCE103 | -
bicarbonate formation | CO2 + H2O ⇌ bicarbonate + H+ | extracellular | - | - | -
nitric oxide, NADH2:oxygen oxidoreductase | NADH + 2 oxygen + 2 nitric oxide → H+ + NAD + 2 nitrate | cytoplasm | 1.14.12.17 | YHB1 | -
nitric oxide, NADPH2:oxygen oxidoreductase | NADPH + 2 oxygen + 2 nitric oxide → H+ + NADP(+) + 2 nitrate | cytoplasm | 1.14.12.17 | YHB1 | -

Genes: NCE103, YHB1